polyhydroxybutanoate biosynthesis in an organism or community that the file does not name
Subsystem of B22L (wtscott31/megasphaera-mjr8396c-gem), a genome-scale metabolic model of an organism or community that the file does not name. It holds 9 reactions and 2 genes.

reaction | equation | compartment | EC | gene rule | PMID
rxn06038_c0: (3R)-3-Hydroxyacyl-CoA:NADP+ oxidoreductase | NADP + (R)-3-Hydroxyacyl-CoA <-> H+ + NADPH + 3-Oxoacyl-CoA | cytosol | 1.1.1.330 | NZ_CP007443_1_681 or NZ_CP007443_1_965 | -
rxn11381_c0: 3_Hydroxybutyryl_CoA_reductase | NAD + M_3_Hydroxybutyryl_CoA <-> 2 H+ + NADH + Acetoacetyl-CoA | cytosol | 1.1.1.36 | NZ_CP007443_1_965 | -
rxn01453_c0: (R)-3-Hydroxybutanoyl-CoA:NADP+ oxidoreductase | H+ + NADPH + Acetoacetyl-CoA -> NADP + (R)-3-Hydroxybutanoyl-CoA | cytosol | 1.1.1.36 | NZ_CP007443_1_965 | -
rxn03861_c0: (S)-3-Hydroxybutanoyl-CoA:NADP+ oxidoreductase | 2 H+ + NADPH + Acetoacetyl-CoA -> NADP + 3-Hydroxybutanoyl-CoA | cytosol | 1.1.1.36 | NZ_CP007443_1_965 | -
rxn12767_c0: (3R)-3-Hydroxyacyl-CoA:NADP+ oxidoreductase | H+ + NADPH + 3-Oxodecanoyl-CoA <-> NADP + (R)-Hydroxydecanoyl-CoA | cytosol | 1.1.1.36 | NZ_CP007443_1_965 | -
rxn12768_c0: (R)-Hydroxyacyl-CoA:NADP oxidoreductase | H+ + NADPH + 3-Oxododecanoyl-CoA <-> NADP + (R)-3-Hydroxydodecanoyl-CoA | cytosol | 1.1.1.36 | NZ_CP007443_1_965 | -
rxn12769_c0: (3R)-3-Hydroxyacyl-CoA:NADP+ oxidoreductase | H+ + NADPH + 3-Oxotetradecanoyl-CoA <-> NADP + (R)-3-hydroxytetradecanoyl-coa | cytosol | 1.1.1.36 | NZ_CP007443_1_965 | -
rxn12770_c0: (3R)-3-Hydroxyacyl-CoA:NADP+ oxidoreductase | H+ + NADPH + 3-Oxohexanoyl-CoA <-> NADP + (R)-Hydroxyhexanoyl-CoA | cytosol | 1.1.1.36 | NZ_CP007443_1_965 | -
rxn12771_c0: (3R)-3-Hydroxyacyl-CoA:NADP+ oxidoreductase | H+ + NADPH + 3-Oxooctanoyl-CoA <-> NADP + (R)-Hydroxyoctanoyl-CoA | cytosol | 1.1.1.36 | NZ_CP007443_1_965 | -

Genes: NZ_CP007443_1_965, NZ_CP007443_1_681